KBase model GCF_000009925.1: Glyoxylate and dicarboxylate metabolism
Organism: Bacteroides fragilis YCH46
3 reactions and 5 genes.
The model file names no subsystems; reactions are grouped by the subsystem or pathway that their identifiers have in BiGG, VMH, KEGG or MetaCyc, so a group may be only a fragment of its pathway.

reaction | equation | compartment | EC | gene rule | PMID
rxn00006_c0: hydrogen-peroxide:hydrogen-peroxide oxidoreductase | 2 H2O2 => 2 H2O + O2 | cytosol | 1.11.1.21, 1.11.1.6 | BF1245 | -
rxn00328_c0: 4-hydroxy-2-oxoglutarate glyoxylate-lyase (pyruvate-forming) | 4-Hydroxy-2-oxoglutarate <=> Pyruvate + Glyoxalate | cytosol | 4.1.3.16, 4.1.3.42 | BF2699 | -
rxn00980_c0: 2-Phosphoglycolate phosphohydrolase | H2O + 2-Phosphoglycolate => Phosphate + Glycolate | cytosol | 3.1.3.18 | BF3487 and BF0877 and BF0649 | -